Cardiolipin Biosynthesis CL(20:5(5Z,8Z,11Z,14Z,17Z)/20:5(5Z,8Z,11Z,14Z,17Z)/18:1(9Z)/18:0) (SMP0252126)

Organism: Homo sapiens
Category: Metabolite Pathway / Metabolic

Summary:
Cardiolipin (CL) is an important component of the inner mitochondrial membrane where it constitutes about 20% of the total lipid composition. It is essential for the optimal function of numerous enzymes that are involved in mitochondrial energy metabolism (Wikipedia). Cardiolipin biosynthesis occurs mainly in the mitochondria, but there also exists an alternative synthesis route for CDP-diacylglycerol that takes place in the endoplasmic reticulum. This second route may supplement this pathway. All membrane-localized enzymes are coloured dark green in the image. First, dihydroxyacetone phosphate (or glycerone phosphate) from glycolysis is used by the cytosolic enzyme glycerol-3-phosphate dehydrogenase [NAD(+)] to synthesize sn-glycerol 3-phosphate. Second, the mitochondrial outer membrane enzyme glycerol-3-phosphate acyltransferase esterifies an acyl-group to the sn-1 position of sn-glycerol 3-phosphate to form 1-acyl-sn-glycerol 3-phosphate (lysophosphatidic acid or LPA). Third, the enzyme 1-acyl-sn-glycerol-3-phosphate acyltransferase converts LPA into phosphatidic acid (PA or 1,2-diacyl-sn-glycerol 3-phosphate) by esterifying an acyl-group to the sn-2 position of the glycerol backbone. PA is then transferred to the inner mitochondrial membrane to continue cardiolipin synthesis. Fourth, magnesium-dependent phosphatidate cytidylyltransferase catalyzes the conversion of PA into CDP-diacylglycerol. Fifth, CDP-diacylglycerol--glycerol-3-phosphate 3-phosphatidyltransferase synthesizes phosphatidylglycerophosphate (PGP). Sixth, phosphatidylglycerophosphatase and protein-tyrosine phosphatase dephosphorylates PGP to form phosphatidylglycerol (PG). Last, cardiolipin synthase catalyzes the synthesis of cardiolipin by transferring a phosphatidyl group from a second CDP-diacylglycerol to PG. It requires a divalent metal cation cofactor.

Reactions among these elements:
1. Dihydroxyacetone phosphate + NADH => Glycerol 3-phosphate + NAD; catalysed by Glycerol-3-phosphate dehydrogenase [NAD(+)], cytoplasmic (GPD1)
2. CDP-DG(20:5(5Z,8Z,11Z,14Z,17Z)/20:5(5Z,8Z,11Z,14Z,17Z)) + Glycerol 3-phosphate => PGP(20:5(5Z,8Z,11Z,14Z,17Z)/20:5(5Z,8Z,11Z,14Z,17Z)) + Cytidine monophosphate; catalysed by CDP-diacylglycerol--glycerol-3-phosphate 3-phosphatidyltransferase, mitochondrial
3. Eicosapentaenoyl-CoA + Glycerol 3-phosphate => Coenzyme A + LysoPA(20:5(5Z,8Z,11Z,14Z,17Z)/0:0); catalysed by Glycerol-3-phosphate acyltransferase (GPAM)
4. LysoPA(20:5(5Z,8Z,11Z,14Z,17Z)/0:0) + Eicosapentaenoyl-CoA => Coenzyme A + PA(20:5(5Z,8Z,11Z,14Z,17Z)/20:5(5Z,8Z,11Z,14Z,17Z)); catalysed by 1-Acyl-sn-glycerol-3-phosphate acyltransferase epsilon

Proteins:
Glycerol-3-phosphate dehydrogenase [NAD(+)], cytoplasmic (GPD1, P21695); 1-Acyl-sn-glycerol-3-phosphate acyltransferase epsilon (AGPAT5, Q9NUQ2); Phosphatidate cytidylyltransferase 2 (CDS2, O95674); CDP-diacylglycerol--glycerol-3-phosphate 3-phosphatidyltransferase, mitochondrial (PGS1, Q32NB8); Phosphatidylglycerophosphatase and protein-tyrosine phosphatase 1 (PTPMT1, Q8WUK0); Cardiolipin synthase (CRLS1, Q9UJA2); Glycerol-3-phosphate acyltransferase

Genes in the diagram:
GPAM

Metabolites:
CDP-DG(18:1(9Z)/18:0); CDP-DG(20:5(5Z,8Z,11Z,14Z,17Z)/20:5(5Z,8Z,11Z,14Z,17Z)); Coenzyme A; Cytidine monophosphate; Cytidine triphosphate; Dihydroxyacetone phosphate; Eicosapentaenoyl-CoA; Glycerol 3-phosphate; Hydrogen Ion; LysoPA(20:5(5Z,8Z,11Z,14Z,17Z)/0:0); NAD; NADH; PA(20:5(5Z,8Z,11Z,14Z,17Z)/20:5(5Z,8Z,11Z,14Z,17Z)); PG(16:0/16:0); PGP(20:5(5Z,8Z,11Z,14Z,17Z)/20:5(5Z,8Z,11Z,14Z,17Z)); Phosphate; Pyrophosphate; Water

References:
PMID 16678169, PMID 21173190, PMID 22409430, PMID 18238778, PMID 24549054, PMID 7772607, PMID 14702039, PMID 17974005